One subsystem of Path2Models BMID000000140808, a genome-scale metabolic model of Rhodothermus marinus SG0.5JP17-172: 30 reactions and 36 genes.
The model assigns no subsystems; reactions are grouped by the KEGG pathway of their KEGG reaction, so a group may be only a fragment of its pathway. Arrows are two-way because the pipeline did not curate directions.

reaction | equation | compartment | EC | gene rule | PMID
Bilirubin beta-diglucuronide glucuronosohydrolase | bis(beta-glucosyluronate)bilirubin + 2 H2O + 3 AH2 <=> 2 D-glucopyranuronate + 3 an oxidized electron acceptor + D-Urobilinogen | intracellular | 1.-.-.-, 3.2.1.31 | Rhom172_1626 | -
protoheme IX farnesyltransferase | H2O + heme b + Farnesyl diphosphate <=> diphosphate(3-) + ferroheme o | intracellular | 2.5.1.- | Rhom172_1743 or MetaCyc_GJAN_1780_MONOMER | -
R07412 | ferroheme o <=> heme a | intracellular | - | Rhom172_1742 | -
L-glutamate:tRNA(Glu) ligase (AMP-forming) | ATP + L-glutamate + tRNA(Glu) <=> diphosphate(3-) + AMP + L-glutamyl-tRNA(Glu) | intracellular | 6.1.1.17, 6.1.1.24 | Rhom172_1332 or MetaCyc_GJAN_1366_MONOMER | -
L-glutamate-semialdehyde: NADP+ oxidoreductase(L-glutamyl-tRNA(Glu)-forming) | H(+) + NADPH + L-glutamyl-tRNA(Glu) <=> (S)-4-amino-5-oxopentanoic acid zwitterion + NADP(+) + tRNA(Glu) | intracellular | 1.2.1.70 | Rhom172_0973 or MetaCyc_GJAN_999_MONOMER | -
(S)-4-Amino-5-oxopentanoate 4,5-aminomutase | 5-aminolevulinate <=> (S)-4-amino-5-oxopentanoic acid zwitterion | intracellular | 5.4.3.8 | Rhom172_1614 or MetaCyc_GJAN_1650_MONOMER | -
magnesium-protoporphyrin-IX 13-monomethyl ester,NADPH:oxygen oxidoreductase (hydroxylating) | H2O + NADP(+) + 131-hydroxy-magnesium-protoporphyrin IX 13-monomethyl ester <=> H(+) + dioxygen + NADPH + magnesium-protoporphyrin IX 13-monomethyl ester | intracellular | 1.14.13.81 | - | -
S-adenosyl-L-methionine:magnesium-protoporphyrin-IX O-methyltransferase | S-adenosyl-L-homocysteine + magnesium-protoporphyrin IX 13-monomethyl ester <=> S-adenosyl-L-methionine + Mg-protoporphyrin | intracellular | 2.1.1.11 | - | -
coproporphyrinogen-III:S-adenosyl-L-methionine oxidoreductase(decarboxylating) | 2 CO(2) + 2 5'-deoxyadenosine + protoporphyrinogen(2-) + 2 L-methionine zwitterion <=> 2 S-adenosyl-L-methionine + coproporphyrinogen III(4-) | intracellular | 1.3.99.22 | Rhom172_1416 or Rhom172_1930 or Rhom172_1620 or MetaCyc_GJAN_1450_MONOMER or MetaCyc_GJAN_1971_MONOMER | -
S-adenosyl-L-methionine:uroporphyrin-III C-methyltransferase | H(+) + 2 S-adenosyl-L-homocysteine + dihydrosirohydrochlorin <=> 2 S-adenosyl-L-methionine + uroporphyrinogen III(8-) | intracellular | 2.1.1.107 | Rhom172_1118 | -
Uroporphyrinogen-III carboxy-lyase | 4 H(+) + uroporphyrinogen III(8-) <=> 4 CO(2) + coproporphyrinogen III(4-) | intracellular | 4.1.1.37 | Rhom172_1624 or MetaCyc_GJAN_1660_MONOMER | -
Coproporphyrinogen:oxygen oxidoreductase(decarboxylating) | 2 H(+) + dioxygen + coproporphyrinogen III(4-) <=> 2 CO(2) + 2 H2O + protoporphyrinogen(2-) | intracellular | 1.3.3.3 | Rhom172_1620 or Rhom172_1416 or Rhom172_1930 or MetaCyc_GJAN_1656_MONOMER | -
Uroporphyrinogen I carboxy-lyase | 4 H(+) + uroporphyrinogen I <=> 4 CO(2) + coproporphyrinogen I | intracellular | 4.1.1.37 | Rhom172_1624 or MetaCyc_GJAN_1660_MONOMER | -
protoporphyrinogen-IX:oxygen oxidoreductase | 3 hydrogen peroxide + Protoporphyrin <=> protoporphyrinogen(2-) + 3 dioxygen | intracellular | 1.3.3.4 | Rhom172_1120 or MetaCyc_GJAN_1151_MONOMER | -
magnesium-protoporphyrin-IX 13-monomethyl ester,NADPH:oxygen oxidoreductase (hydroxylating) | 2 H2O + NADP(+) + 131-oxo-magnesium-protoporphyrin IX 13-monomethyl ester <=> H(+) + dioxygen + NADPH + 131-hydroxy-magnesium-protoporphyrin IX 13-monomethyl ester | intracellular | 1.14.13.81 | - | -
magnesium-protoporphyrin-IX 13-monomethyl ester,NADPH:oxygen oxidoreductase (hydroxylating) | 2 H2O + NADP(+) + divinyl protochlorophyllide a <=> H(+) + dioxygen + NADPH + 131-oxo-magnesium-protoporphyrin IX 13-monomethyl ester | intracellular | 1.14.13.81 | - | -
protoporphyrinogen IX:menaquinone oxidoreductase | Protoporphyrin + 3 Menaquinol <=> protoporphyrinogen(2-) + 3 Menaquinone | intracellular | 1.3.5.3 | Rhom172_1120 | -
Hydroxymethylbilane hydro-lyase(cyclizing) | H2O + uroporphyrinogen III(8-) <=> preuroporphyrinogen(8-) | intracellular | 4.2.1.75 | Rhom172_0975 | -
porphobilinogen:(4-[2-carboxyethyl]-3-[carboxymethyl]pyrrol-2-yl)methyltransferase (hydrolysing) | H2O + 4 porphobilinogen(1-) <=> 4 NH4(+) + preuroporphyrinogen(8-) | intracellular | 2.5.1.61, 4.2.1.24, 4.3.1.8 | Rhom172_0974 | -
Magnesium-protoporphyrin IX chelatase | H2O + ATP + Mg(2+) + Protoporphyrin <=> 3 H(+) + ADP + phosphate + Mg-protoporphyrin | intracellular | 6.6.1.1 | Rhom172_2697 or MetaCyc_GJAN_1616_MONOMER or MetaCyc_GJAN_2747_MONOMER | -
Chlorophyllide-a:NADP+ 7,8-oxidoreductase | H(+) + NADPH + monovinyl protochlorophyllide a <=> NADP(+) + chlorophyllide a | intracellular | 1.3.1.33 | - | -
ATP-dependent ferredoxin:protochlorophyllide-a 7,8-oxidoreductase | reduced ferredoxin + 2 ATP + chlorophyllide a <=> oxidized ferredoxin + 2 ADP + 2 phosphate + monovinyl protochlorophyllide a | intracellular | 1.3.7.7 | - | -
chlorophyllide-a:NADP+ oxidoreductase | H(+) + NADPH + divinyl protochlorophyllide a <=> NADP(+) + monovinyl protochlorophyllide a | intracellular | 1.3.1.33, 1.3.1.75 | - | -
protoheme ferro-lyase (protoporphyrin-forming) | 2 H(+) + heme b <=> Fe(2+) + Protoporphyrin | intracellular | 4.99.1.1 | Rhom172_1615 or MetaCyc_GJAN_1651_MONOMER | -
S-Adenosyl-L-methionine:uroporphyrin-III C-methyltransferase | H(+) + 2 H(+) + siroheme <=> Fe(2+) + sirohydrochlorin | intracellular | 4.99.1.4 | Rhom172_1117 or MetaCyc_GJAN_1148_MONOMER | -
S-Adenosyl-L-methionine:uroporphyrin-III C-methyltransferase | H(+) + NADH(2-) + sirohydrochlorin <=> NAD(+) + dihydrosirohydrochlorin | intracellular | 1.3.1.76, 2.1.1.107 | Rhom172_1117 | -
5-aminolevulinate hydro-lyase (adding 5-aminolevulinate and cyclizing; porphobilinogen-forming) | H(+) + 2 H2O + porphobilinogen(1-) <=> 2 5-aminolevulinate | intracellular | 4.2.1.24 | Rhom172_2076 or MetaCyc_GJAN_2118_MONOMER | -
R05224 | 2 H2O + 2 ATP + 2 L-glutamine zwitterion + hydrogenobyrinate <=> 2 H(+) + 2 ADP + 2 L-glutamate + 2 phosphate + hydrogenobyrinate a,c-diamide | intracellular | 6.3.5.9 | MetaCyc_GJAN_461_MONOMER or MetaCyc_GJAN_1599_MONOMER or MetaCyc_GJAN_2165_MONOMER | -
ATP:cob(I)alamin Co-beta-adenosyltransferase | H(+) + ATP + cob(I)alamin <=> triphosphate(4-) + adenosylcobalamin | intracellular | 2.5.1.17 | MetaCyc_GJAN_1230_MONOMER | -
ATP:cobinamide Cobeta-adenosyltransferase | H(+) + cob(I)inamide + ATP <=> triphosphate(4-) + adenosylcobinamide | intracellular | 2.5.1.17 | MetaCyc_GJAN_1230_MONOMER | -

Genes: Rhom172_1416, Rhom172_1930, Rhom172_1620, MetaCyc_GJAN_1450_MONOMER, MetaCyc_GJAN_1971_MONOMER, MetaCyc_GJAN_1656_MONOMER, Rhom172_1626, Rhom172_1743, MetaCyc_GJAN_1780_MONOMER, Rhom172_1615, MetaCyc_GJAN_1651_MONOMER, Rhom172_2697, MetaCyc_GJAN_1616_MONOMER, MetaCyc_GJAN_2747_MONOMER, Rhom172_1120, MetaCyc_GJAN_1151_MONOMER, Rhom172_1624, MetaCyc_GJAN_1660_MONOMER, Rhom172_0975, Rhom172_1118, Rhom172_0974, Rhom172_2076, MetaCyc_GJAN_2118_MONOMER, Rhom172_1614, MetaCyc_GJAN_1650_MONOMER, Rhom172_0973, MetaCyc_GJAN_999_MONOMER, Rhom172_1332, MetaCyc_GJAN_1366_MONOMER, Rhom172_1117, MetaCyc_GJAN_1148_MONOMER, Rhom172_1742, MetaCyc_GJAN_461_MONOMER, MetaCyc_GJAN_1599_MONOMER, MetaCyc_GJAN_2165_MONOMER, MetaCyc_GJAN_1230_MONOMER

Subsystem: Porphyrin and chlorophyll metabolism